AGORA2 Citrobacter sp KTE30: Cell wall biosynthesis
Organism: Citrobacter sp KTE30
35 reactions and 23 genes.

1. Ethanolamine ammonia-lyase, EC 4.3.1.7
   Ethanolamine -> Acetaldehyde + Ammonium  (cytosol)
   Genes: WC1_RS07775 or WC1_RS07780

2. glucosamine-1-phosphate N-acetyltransferase, EC 2.3.1.157
   Acetyl-CoA + D-Glucosamine 1-phosphate -> N-Acetyl-D-glucosamine 1-phosphate + CoA + H+  (cytosol)
   Genes: WC1_RS01345 and WC1_RS01345

3. glutamine synthetase (uaaAgld), EC 6.3.1.2
   ATP + Ammonium + Undecaprenyl-diphospho-N-acetylmuramoyl-(N-acetylglucosamine)-L-alanyl-D-glutamyl-L-lysyl-D-alanyl-D-alanine -> ADP + H+ + phosphate + Undecaprenyl-diphospho-N-acetylmuramoyl-(N-acetylglucosamine)-L-alanyl-D-glutaminyl-L-lysyl-D-alanyl-D-alanine  (cytosol)
   Genes: WC1_RS00700

4. Hexadecanoyl(palmitoyl)-glycerol-3-phosphate O-acyltransferase
   Glycerol 3-phosphate + fa6coa,Iso-C16:0 CoA Isohexadecanoyl-CoA <-> 1-hexadecanoyl-sn-glycerol 3-phosphate + CoA  (cytosol)
   Genes: WC1_RS22320 or (WC1_RS15380 and WC1_RS04590)

5. phosphoglucosamine mutase, EC 5.4.2.10
   D-Glucosamine 1-phosphate <-> D-Glucosamine 6-phosphate  (cytosol)
   Genes: WC1_RS03910

6. Stearoyl-glycerol-3-phosphate O-acyltransferase
   Glycerol 3-phosphate + Stearoyl-CoA (n-C18:0CoA) -> 1-octadecanoyl-sn-glycerol 3-phosphate + CoA  (cytosol)
   Genes: WC1_RS22320 or (WC1_RS15380 and WC1_RS04590)

7. Tetradecanoyl-CoA(myristoyl)-glycerol-3-phosphate O-acyltransferase
   Glycerol 3-phosphate + Tetradecanoyl-CoA (n-C14:0CoA) <-> 1-tetradecanoyl-sn-glycerol 3-phosphate + CoA  (cytosol)
   Genes: WC1_RS22320 or (WC1_RS04590 and WC1_RS15380)

8. dTDP-4-amino-4,6-dideoxy-D-glucose transaminase, EC 2.6.1.59
   dTDP-4-dehydro-6-deoxy-alpha-D-glucose(2-) + L-glutamate -> 2-Oxoglutarate + dTDP-4-amino-4,6-dideoxy-D-galactose  (cytosol)
   Genes: WC1_RS01075

9. dTDP-4-amino-4,6-dideoxy-D-glucose acetyltransferase, EC 2.3.1.210
   Acetyl-CoA + dTDP-4-amino-4,6-dideoxy-D-galactose -> CoA + dTDP-4-acetamido-4,6-dideoxy-D-galactose + H+  (cytosol)
   Genes: WC1_RS01080

10. DTDP-4-Dehydrorhamnose 3, 5-Epimerase, EC 5.1.3.13
   dTDP-4-dehydro-6-deoxy-alpha-D-glucose(2-) -> dTDP-4-dehydro-6-deoxy-L-mannose(2-)  (cytosol)
   Genes: WC1_RS09565

11. myristoyl-lipoteichoic acid synthesis (n=24), linked, N-acetylglucosamine substituted, EC 2.7.8.-
   Myristoyllipoteichoic acid (n=24), linked, unsubstituted + 24 UDP-N-acetyl-alpha-D-glucosamine(2-) <-> 24 H+ + Myristoyllipoteichoic acid (n=24), linked, N-acetyl-D-glucosamine + 24 UDP  (cytosol)
   Genes: WC1_RS01100

12. palmitoyl-lipoteichoic acid synthesis (n=24), linked, N-acetylglucosamine substituted, EC 2.7.8.-
   Palmitoyllipoteichoic acid (n=24), linked, unsubstituted + 24 UDP-N-acetyl-alpha-D-glucosamine(2-) <-> 24 H+ + Palmitoyllipoteichoic acid (n=24), linked, N-acetyl-D-glucosamine + 24 UDP  (cytosol)
   Genes: WC1_RS01100

13. stearoyl-lipoteichoic acid synthesis (n=24), linked, N-acetylglucosamine substituted, EC 2.7.8.-
   Stearoyllipoteichoic acid (n=24), linked, unsubstituted + 24 UDP-N-acetyl-alpha-D-glucosamine(2-) <-> 24 H+ + Stearoyllipoteichoic acid (n=24), linked, N-acetyl-D-glucosamine + 24 UDP  (cytosol)
   Genes: WC1_RS01100

14. anteisopentadecanoyl-lipoteichoic acid synthesis (n=24), linked, N-acetylglucosamine substituted, EC 2.7.8.-
   Anteisopentadecanoyllipoteichoic acid (n=24), linked, unsubstituted + 24 UDP-N-acetyl-alpha-D-glucosamine(2-) <-> Anteisopentadecanoyllipoteichoic acid (n=24), linked, N-acetyl-D-glucosamine + 24 H+ + 24 UDP  (cytosol)
   Genes: WC1_RS01100

15. anteisoheptadecanoyl-lipoteichoic acid synthesis (n=24), linked, N-acetylglucosamine substituted, EC 2.7.8.-
   Anteisoheptadecanoyllipoteichoic acid (n=24), linked, unsubstituted + 24 UDP-N-acetyl-alpha-D-glucosamine(2-) <-> Anteisoheptadecanoyllipoteichoic acid (n=24), linked, N-acetyl-D-glucosamine + 24 H+ + 24 UDP  (cytosol)
   Genes: WC1_RS01100

16. isotetradecanoyl-lipoteichoic acid synthesis (n=24), linked, N-acetylglucosamine substituted, EC 2.7.8.-
   Isotetradecanoyllipoteichoic acid (n=24), linked, unsubstituted + 24 UDP-N-acetyl-alpha-D-glucosamine(2-) <-> 24 H+ + Isotetradecanoyllipoteichoic acid (n=24), linked, N-acetyl-D-glucosamine + 24 UDP  (cytosol)
   Genes: WC1_RS01100

17. isopentadecanoyl-lipoteichoic acid synthesis (n=24), linked, N-acetylglucosamine substituted, EC 2.7.8.-
   Isopentadecanoyllipoteichoic acid (n=24), linked, unsubstituted + 24 UDP-N-acetyl-alpha-D-glucosamine(2-) <-> 24 H+ + Isopentadecanoyllipoteichoic acid (n=24), linked, N-acetyl-D-glucosamine + 24 UDP  (cytosol)
   Genes: WC1_RS01100

18. isohexadecanoyl-lipoteichoic acid synthesis (n=24), linked, N-acetylglucosamine substituted, EC 2.7.8.-
   Isohexadecanoyllipoteichoic acid (n=24), linked, unsubstituted + 24 UDP-N-acetyl-alpha-D-glucosamine(2-) <-> 24 H+ + Isohexadecanoyllipoteichoic acid (n=24), linked, N-acetyl-D-glucosamine + 24 UDP  (cytosol)
   Genes: WC1_RS01100

19. isoheptadecanoyl-lipoteichoic acid synthesis (n=24), linked, N-acetylglucosamine substituted, EC 2.7.8.-
   Isoheptadecanoyllipoteichoic acid (n=24), linked, unsubstituted + 24 UDP-N-acetyl-alpha-D-glucosamine(2-) <-> 24 H+ + Isoheptadecanoyllipoteichoic acid (n=24), linked, N-acetyl-D-glucosamine + 24 UDP  (cytosol)
   Genes: WC1_RS01100

20. teichuronic acid n=45 unlinked GalNAc-GlcA repeated
   45 UDP-N-acetyl-D-galactosamine(2-) + 45 UDP-D-glucuronate <-> 45 H+ + teichuronic acid (GlcA + GalNac, 45 repeating unit) + 45 UDP + 45 UMP  (cytosol)
   Genes: unknown genes and WC1_RS09535 and unknown genes

21. UDP-N-acetylenolpyruvoylglucosamine reductase, EC 1.1.1.158
   H+ + NADPH + UDP-N-acetyl-3-O-(1-carboxyvinyl)-D-glucosamine -> NADP+ + UDP-N-acetylmuramate  (cytosol)
   Genes: WC1_RS00180

22. UDP-N-acetylmuramoyl-L-alanine synthetase, EC 6.3.2.8
   L-alanine + ATP + UDP-N-acetylmuramate -> ADP + H+ + phosphate + UDP-N-acetylmuramoyl-L-alanine  (cytosol)
   Genes: WC1_RS20190

23. UDP-N-acetylmuramoyl-L-alanyl-D-glutamate synthetase, EC 6.3.2.9
   ATP + D-Glutamate + UDP-N-acetylmuramoyl-L-alanine -> ADP + H+ + phosphate + UDP-N-acetylmuramoyl-L-alanyl-D-glutamate  (cytosol)
   Genes: WC1_RS20205

24. UDP-N-acetylmuramoyl-L-alanyl-D-glutamyl-meso-2,6-diaminopimelate synthetase, EC 6.3.2.13
   meso-2,6-Diaminoheptanedioate + ATP + UDP-N-acetylmuramoyl-L-alanyl-D-glutamate -> ADP + H+ + phosphate + UDP-N-acetylmuramoyl-L-alanyl-D-gamma-glutamyl-meso-2,6-diaminopimelate  (cytosol)
   Genes: WC1_RS20220

25. UDP-N-acetylmuramoyl-L-alanyl-D-glutamyl-meso-2,6-diaminopimeloyl-D-alanyl-D-alanine synthetase, EC 6.3.2.15
   D-Alanyl-D-alanine + ATP + UDP-N-acetylmuramoyl-L-alanyl-D-gamma-glutamyl-meso-2,6-diaminopimelate -> ADP + H+ + phosphate + UDP-N-acetylmuramoyl-L-alanyl-D-glutamyl-meso-2,6-diaminopimeloyl-D-alanyl-D-alanine  (cytosol)

26. phospho-N-acetylmuramoyl-pentapeptide-transferase (meso-2,6-diaminopimelate), EC 2.7.8.13
   Undecaprenyl phosphate + UDP-N-acetylmuramoyl-L-alanyl-D-glutamyl-meso-2,6-diaminopimeloyl-D-alanyl-D-alanine -> Undecaprenyl-diphospho-N-acetylmuramoyl-L-alanyl-D-glutamyl-meso-2,6-diaminopimeloyl-D-alanyl-D-alanine + UMP  (cytosol)
   Genes: WC1_RS20210

27. UDP-N-acetylglucosamine-N-acetylmuramyl-(pentapeptide)pyrophosphoryl-undecaprenol N-acetylglucosamine transferase, EC 2.4.1.227
   UDP-N-acetyl-alpha-D-glucosamine(2-) + Undecaprenyl-diphospho-N-acetylmuramoyl-L-alanyl-D-glutamyl-meso-2,6-diaminopimeloyl-D-alanyl-D-alanine -> H+ + Undecaprenyl-diphospho-N-acetylmuramoyl-(N-acetylglucosamine)-L-ala-D-glu-meso-2,6-diaminopimeloyl-D-ala-D-ala + UDP  (cytosol)
   Genes: WC1_RS20195

28. glutamine synthetase (uaagmda), EC 6.3.1.2
   ATP + Ammonium + Undecaprenyl-diphospho-N-acetylmuramoyl-(N-acetylglucosamine)-L-ala-D-glu-meso-2,6-diaminopimeloyl-D-ala-D-ala -> ADP + H+ + phosphate + Undecaprenyl-diphospho-N-acetylmuramoyl-(N-acetylglucosamine)-L-alanyl-D-glutaminyl-meso-2,6-diaminopimeloyl-D-alanyl-D-alanine  (cytosol)
   Genes: WC1_RS00700

29. Peptidoglycan subunit synthesis
   Peptidoglycan polymer (n-1 subunits) + H+ + Undecaprenyl-diphospho-N-acetylmuramoyl-(N-acetylglucosamine)-L-ala-D-glu-meso-2,6-diaminopimeloyl-D-ala-D-ala -> Peptidoglycan polymer (n subunits) + CO2 + Undecaprenyl diphosphate  (cytosol)
   Genes: WC1_RS19940 or WC1_RS02945

30. undecaprenyl-diphosphatase, EC 3.6.1.27
   H2O + Undecaprenyl diphosphate -> H+ + phosphate + Undecaprenyl phosphate  (cytosol)
   Genes: WC1_RS04600

31. UDP-N-acetylglucosamine:undecaprenylphosphate N-acetylglucosamine -1-phosphate transferase, EC 2.7.8.33
   UDP-N-acetyl-alpha-D-glucosamine(2-) + Undecaprenyl phosphate -> UMP + Undecaprenyl diphospho N-acetyl-glucosamine  (cytosol)
   Genes: WC1_RS01100

32. phospho-N-acetylmuramoyl-pentapeptide-transferase (gamma-glutamate), EC 2.7.8.13
   UDP-N-acetylmuramoyl-L-alanyl-gamma-D-glutamyl-L-lysyl-D-alanyl-D-alanine + Undecaprenyl phosphate -> Undecaprenyl-diphospho-N-acetylmuramoyl-L-alanyl-gamma-D-glutamyl-L-lysyl-D-alanyl-D-alanine + UMP  (cytosol)
   Genes: WC1_RS20210

33. UDP-N-acetylglucosamine-N-acetylmuramyl-(pentapeptide)pyrophosphoryl-undecaprenol N-acetylglucosamine transferase, EC 2.4.1.227
   Undecaprenyl-diphospho-N-acetylmuramoyl-L-alanyl-gamma-D-glutamyl-L-lysyl-D-alanyl-D-alanine + UDP-N-acetyl-alpha-D-glucosamine(2-) -> H+ + Undecaprenyl-diphospho-N-acetylmuramoyl-(N-acetylglucosamine)-L-alanyl-gamma-D-glutamyl-L-lysyl-D-alanyl-D-alanine + UDP  (cytosol)
   Genes: WC1_RS20195

34. glutamine synthetase (uaaGgla), EC 6.3.1.2
   ATP + Ammonium + Undecaprenyl-diphospho-N-acetylmuramoyl-(N-acetylglucosamine)-L-alanyl-gamma-D-glutamyl-L-lysyl-D-alanyl-D-alanine -> ADP + H+ + phosphate + Undecaprenyl-diphospho-N-acetylmuramoyl-(N-acetylglucosamine)-L-alanyl-D-isoglutaminyl-L-lysyl-D-alanyl-D-alanine  (cytosol)
   Genes: WC1_RS00700

35. Undecaprenyl diphosphate synthase, EC 2.5.1.31
   Farnesyl diphosphate + 8 Isopentenyl diphosphate -> 8 Diphosphate + Undecaprenyl diphosphate  (cytosol)
   Genes: WC1_RS19805

Genes: WC1_RS01100, WC1_RS07775, WC1_RS07780, WC1_RS01345, WC1_RS00700, WC1_RS22320, WC1_RS15380, WC1_RS04590, WC1_RS20210, WC1_RS19940, WC1_RS02945, WC1_RS03910, WC1_RS01080, WC1_RS01075, WC1_RS09565, WC1_RS09535, WC1_RS20220, WC1_RS20195, WC1_RS20205, WC1_RS20190, WC1_RS00180, WC1_RS04600, WC1_RS19805